One subsystem of ModelinRefCondition_utp_c (bgoli/cbmpy-dev), a genome-scale metabolic model of an organism or community that the file does not name: 44 reactions.
The model file names no subsystems; reactions are grouped by the subsystem or pathway that their identifiers have in BiGG, VMH, KEGG or MetaCyc, so a group may be only a fragment of its pathway.

1. calcium (Ca+2) transport via diffusion (extracellular to periplasm), EC 3.6.3.8
   Calcium [extracellular space] <=> Calcium [periplasm]

2. L-glutamate transport via diffusion (extracellular to periplasm)
   L-Glutamate [extracellular space] <=> L-Glutamate [periplasm]

3. Glycine transport via diffusion (extracellular to periplasm)
   Glycine [extracellular space] <=> Glycine [periplasm]

4. L-glutamine transport via diffusion (extracellular to periplasm)
   L-Glutamine [extracellular space] <=> L-Glutamine [periplasm]

5. iron (II) transport via diffusion (extracellular to periplasm)
   Fe2+ [extracellular space] <=> Fe2+ [periplasm]

6. molybdate transport via diffusion (extracellular to periplasm)
   Molybdate [extracellular space] <=> Molybdate [periplasm]

7. H2O transport via diffusion (extracellular to periplasm)
   H2O [extracellular space] <=> H2O [periplasm]

8. proton transport via diffusion (extracellular to periplasm)
   H+ [extracellular space] <=> H+ [periplasm]

9. Malate transport via diffusion (extracellular to periplasm)
   L-Malate [extracellular space] <=> L-Malate [periplasm]

10. pyruvate transport via diffusion (extracellular to periplasm)
   Pyruvate [extracellular space] <=> Pyruvate [periplasm]

11. alpha-ketoglutarate transport via diffusion (extracellular to periplasm)
   2-Oxoglutarate [extracellular space] <=> 2-Oxoglutarate [periplasm]

12. hydrogen transport
   H2 [extracellular space] <=> H2 [periplasm]

13. sucrose transport transport via diffusion (extracellular to periplasm)
   Sucrose [extracellular space] <=> Sucrose [periplasm]

14. glucose transport via diffusion (extracellular to periplasm)
   D-Glucose [extracellular space] <=> D-Glucose [periplasm]

15. L-leucine transport via diffusion (extracellular to periplasm)
   L-Leucine [extracellular space] <=> L-Leucine [periplasm]

16. copper (Cu+2) transport via diffusion (extracellular to periplasm)
   Cu2+ [extracellular space] <=> Cu2+ [periplasm]

17. L-alanine transport via diffusion (extracellular to periplasm)
   L-Alanine [extracellular space] <=> L-Alanine [periplasm]

18. ammonia transport via diffusion (extracellular to periplasm)
   Ammonium [extracellular space] <=> Ammonium [periplasm]

19. L-arginine transport via diffusion (extracellular to periplasm)
   L-Arginine [extracellular space] <=> L-Arginine [periplasm]

20. sulfate transport via diffusion (extracellular to periplasm)
   Sulfate [extracellular space] <=> Sulfate [periplasm]

21. spermidine transport via diffusion (extracellular to periplasm)
   Spermidine [extracellular space] <=> Spermidine [periplasm]

22. L-proline transport via diffusion (extracellular to periplasm)
   L-Proline [extracellular space] <=> L-Proline [periplasm]

23. putrescine transport via diffusion (extracellular to periplasm)
   Putrescine [extracellular space] <=> Putrescine [periplasm]

24. Ethanol transport via diffusion (extracellular to periplasm)
   Ethanol [extracellular space] <=> Ethanol [periplasm]

25. L-histidine transport via diffusion (extracellular to periplasm)
   L-Histidine [extracellular space] <=> L-Histidine [periplasm]

26. oxygen transport via diffusion (extracellular to periplasm)
   O2 [extracellular space] <=> O2 [periplasm]

27. iron (III) transport via diffusion (extracellular to periplasm)
   Fe3+ [extracellular space] <=> Fe3+ [periplasm]

28. acetate transport via diffusion (extracellular to periplasm)
   Acetate [extracellular space] <=> Acetate [periplasm]

29. Manganese (Mn+2) transport via diffusion (extracellular to periplasm)
   Mn2+ [extracellular space] <=> Mn2+ [periplasm]

30. sodium transport via diffusion (extracellular to periplasm)
   Sodium [extracellular space] <=> Sodium [periplasm]

31. L-lysine transport via diffusion (extracellular to periplasm)
   L-Lysine [extracellular space] <=> L-Lysine [periplasm]

32. Urea transport via diffusion (extracellular to periplasm)
   Urea [extracellular space] <=> Urea [periplasm]

33. nitrate transport via diffusion (extracellular to periplasm)
   Nitrate [extracellular space] <=> Nitrate [periplasm]

34. fumarate transport via diffusion (extracellular to periplasm)
   Fumarate [extracellular space] <=> Fumarate [periplasm]

35. D-fructose transport via diffusion (extracellular to periplasm)
   D-Fructose [extracellular space] <=> D-Fructose [periplasm]

36. cobalt (Co+2) transport via diffusion (extracellular to periplasm)
   Co2+ [extracellular space] <=> Co2+ [periplasm]

37. succinate transport via diffusion (extracellular to periplasm)
   Succinate [extracellular space] <=> Succinate [periplasm]

38. Cyanate transport via diffusion (extracellular to periplasm)
   Cyanate [extracellular space] <=> Cyanate [periplasm]

39. phosphate transport via diffusion (extracellular to periplasm)
   Phosphate [extracellular space] <=> Phosphate [periplasm]

40. citrate transport via diffusion (extracellular to periplasm)
   Citrate [extracellular space] <=> Citrate [periplasm]

41. L-serine transport via diffusion (extracellular to periplasm)
   L-Serine [extracellular space] <=> L-Serine [periplasm]

42. CO2 transport via diffusion (extracellular to periplasm)
   CO2 [extracellular space] <=> CO2 [periplasm]

43. zinc (Zn+2) transport via diffusion (extracellular to periplasm)
   Zinc [extracellular space] <=> Zinc [periplasm]

44. magnesium (Mg+2) transport via diffusion (extracellular to periplasm)
   magnesium [extracellular space] <=> magnesium [periplasm]

Subsystem: Transport, Outer Membrane Porin